Glycine and Serine Metabolism in Planomonospora sphaerica JCM 9374
Subsystem of EMBL GEMs Planomonospora sphaerica JCM 9374, a genome-scale metabolic model of Planomonospora sphaerica JCM 9374. It holds 9 reactions and 15 genes.
The model file names no subsystems; reactions are grouped by the subsystem or pathway that their identifiers have in BiGG, VMH, KEGG or MetaCyc, so a group may be only a fragment of its pathway.

1. D-serine dehydrogenase (DSERDHr)
   NADP+ + D-Serine ⇌ 2-Aminomalonate semialdehyde + H+ + NADPH  (cytosol)
   Genes: WP_068896458.1

2. L-serine dehydrogenase (LSERDHr), EC 1.1.1.276
   NADP+ + L-Serine ⇌ 2-Aminomalonate semialdehyde + H+ + NADPH  (cytosol)
   Genes: WP_068896458.1

3. Phosphoglycerate dehydrogenase (PGCD), EC 1.1.1.95
   3-Phospho-D-glycerate + NAD+ → 3-Phosphohydroxypyruvate + H+ + NADH  (cytosol)
   Genes: WP_068893863.1 or WP_068897606.1

4. Phosphoserine transaminase (PSERT), EC 2.6.1.52
   3-Phosphohydroxypyruvate + L-Glutamate → 2-Oxoglutarate + O-Phospho-L-serine  (cytosol)
   Genes: WP_068896495.1

5. Phosphoserine phosphatase (L-serine) (PSP_L), EC 3.1.3.3
   H2O + O-Phospho-L-serine → Phosphate + L-Serine  (cytosol)
   Genes: WP_068898090.1 or WP_068898155.1

6. Glycine hydroxymethyltransferase, reversible (GHMT2r), EC 2.1.2.1
   L-Serine + 5,6,7,8-Tetrahydrofolate ⇌ Glycine + H2O + 5,10-Methylenetetrahydrofolate  (cytosol)
   Genes: WP_068894830.1 or WP_068895928.1 or WP_068903123.1 or WP_084008634.1

7. Glycine C-acetyltransferase (GLYAT), EC 2.3.1.37
   Acetyl-CoA + Glycine ⇌ L-2-Amino-3-oxobutanoate + CoA  (cytosol)
   Genes: WP_068902121.1

8. L-serine deaminase (SERD_L), EC 4.3.1.19
   L-Serine → Ammonium + Pyruvate  (cytosol)
   Genes: WP_068894962.1 or WP_068900234.1 or WP_084008817.1

9. L-threonine dehydrogenase (THRD), EC 1.1.1.103
   NAD+ + L-Threonine → L-2-Amino-3-oxobutanoate + H+ + NADH  (cytosol)
   Genes: WP_068902123.1